Histidine metabolism in an organism or community that the file does not name
Subsystem of iJB785_no_zero_flux (pnnl-predictive-phenomics/syn_bmca), a genome-scale metabolic model of an organism or community that the file does not name. It holds 11 reactions and 10 genes.
The model file names no subsystems; reactions are grouped by the subsystem or pathway that their identifiers have in BiGG, VMH, KEGG or MetaCyc, so a group may be only a fragment of its pathway.

reaction | equation | compartment | EC | gene rule | PMID
Phosphoribosylpyrophosphate synthetase | ATP + Alpha-D-Ribose 5-phosphate ⇌ AMP + H+ + 5-Phospho-alpha-D-ribose 1-diphosphate | cytosol | 2.7.6.1 | SYNPCC7942_RS10710 | -
ATP phosphoribosyltransferase | ATP + 5-Phospho-alpha-D-ribose 1-diphosphate → Diphosphate + 1-(5-Phosphoribosyl)-ATP | cytosol | 2.4.2.17 | SYNPCC7942_RS04060 and SYNPCC7942_RS04205 | -
Phosphoribosyl-ATP pyrophosphatase | H2O + 1-(5-Phosphoribosyl)-ATP → H+ + Diphosphate + 1-(5-Phosphoribosyl)-AMP | cytosol | 3.6.1.31 | SYNPCC7942_RS10115 | -
Phosphoribosyl-AMP cyclohydrolase | H2O + 1-(5-Phosphoribosyl)-AMP → 1-(5-Phosphoribosyl)-5-[(5-phosphoribosylamino)methylideneamino]imidazole-4-carboxamide | cytosol | 3.5.4.19 | SYNPCC7942_RS10115 | -
1-(5-phosphoribosyl)-5-[(5-phosphoribosylamino)methylideneamino)imidazole-4-carboxamide isomerase | 1-(5-Phosphoribosyl)-5-[(5-phosphoribosylamino)methylideneamino]imidazole-4-carboxamide → 5-[(5-phospho-1-deoxyribulos-1-ylamino)methylideneamino]-1-(5-phosphoribosyl)imidazole-4-carboxamide | cytosol | 5.3.1.16 | SYNPCC7942_RS09280 | -
Imidazole-glycerol-3-phosphate synthase | L-Glutamine + 5-[(5-phospho-1-deoxyribulos-1-ylamino)methylideneamino]-1-(5-phosphoribosyl)imidazole-4-carboxamide → 5-Amino-1-(5-Phospho-D-ribosyl)imidazole-4-carboxamide + D-erythro-1-(Imidazol-4-yl)glycerol 3-phosphate + L-Glutamate + H+ | cytosol | 4.1.3.-, 2.4.2.- | SYNPCC7942_RS10580 and SYNPCC7942_RS07570 | -
Imidazoleglycerol-phosphate dehydratase | D-erythro-1-(Imidazol-4-yl)glycerol 3-phosphate → H2O + 3-(Imidazol-4-yl)-2-oxopropyl phosphate | cytosol | 4.2.1.19 | SYNPCC7942_RS00635 | -
Histidinol-phosphate transaminase | L-Glutamate + 3-(Imidazol-4-yl)-2-oxopropyl phosphate ⇌ 2-Oxoglutarate + L-Histidinol phosphate | cytosol | 2.6.1.9 | SYNPCC7942_RS05290 | -
Histidinol-phosphatase | H2O + L-Histidinol phosphate → L-Histidinol + Phosphate | cytosol | 3.1.3.15 | - | -
Histidinol dehydrogenase step (Histidinal forming) | L-Histidinol + NAD+ → H+ + L-histidinal + NADH | cytosol | - | SYNPCC7942_RS07765 | -
Histidinol dehydrogenase (histidine forming) | H2O + L-histidinal + NAD+ → 2 H+ + L-Histidine + NADH | cytosol | - | SYNPCC7942_RS07765 | -